mko_add_from_modelseed (xinlia/BuildGEM): Vitamin B6 metabolism
Organism: Methylomonas koyamae
4 reactions.
The model file names no subsystems; reactions are grouped by the subsystem or pathway that their identifiers have in BiGG, VMH, KEGG or MetaCyc, so a group may be only a fragment of its pathway.

1. O-Phospho-4-hydroxy-L-threonine phospho-lyase (adding water), EC 4.2.3.1
   4-(Phosphonooxy)-threonine + H2O => 4-Hydroxy-L-threonine + Phosphate  (cytosol)

2. NAD-dependent threonine 4-phosphate dehydrogenase, EC 1.1.1.262
   NAD + 4-(Phosphonooxy)-threonine => 2-Amino-3-oxo-4-phosphonooxybutyrate + NADH + H+  (cytosol)

3. O-Phospho-4-hydroxy-L-threonine:2-oxoglutarate aminotransferase, EC 2.6.1.52
   2-Oxoglutarate + 4-(Phosphonooxy)-threonine <=> 2-Oxo-3-hydroxy-4-phosphobutanoate + L-Glutamate  (cytosol)

4. pyridoxine 5'-phosphate synthase, EC 2.6.99.2
   3-Amino-2-oxopropyl phosphate + 1-deoxy-D-xylulose5-phosphate => Pyridoxine phosphate + 2 H2O + Phosphate + H+  (cytosol)